Cardiolipin Biosynthesis CL(16:0/16:1(9Z)/16:0/14:0) (SMP0223642)

Organism: Homo sapiens
Category: Metabolite Pathway / Metabolic

Summary
Cardiolipin (CL) is an important component of the inner mitochondrial membrane where it constitutes about 20% of the total lipid composition. It is essential for the optimal function of numerous enzymes that are involved in mitochondrial energy metabolism (Wikipedia). Cardiolipin biosynthesis occurs mainly in the mitochondria, but there also exists an alternative synthesis route for CDP-diacylglycerol that takes place in the endoplasmic reticulum. This second route may supplement this pathway. All membrane-localized enzymes are coloured dark green in the image. First, dihydroxyacetone phosphate (or glycerone phosphate) from glycolysis is used by the cytosolic enzyme glycerol-3-phosphate dehydrogenase [NAD(+)] to synthesize sn-glycerol 3-phosphate. Second, the mitochondrial outer membrane enzyme glycerol-3-phosphate acyltransferase esterifies an acyl-group to the sn-1 position of sn-glycerol 3-phosphate to form 1-acyl-sn-glycerol 3-phosphate (lysophosphatidic acid or LPA). Third, the enzyme 1-acyl-sn-glycerol-3-phosphate acyltransferase converts LPA into phosphatidic acid (PA or 1,2-diacyl-sn-glycerol 3-phosphate) by esterifying an acyl-group to the sn-2 position of the glycerol backbone. PA is then transferred to the inner mitochondrial membrane to continue cardiolipin synthesis. Fourth, magnesium-dependent phosphatidate cytidylyltransferase catalyzes the conversion of PA into CDP-diacylglycerol. Fifth, CDP-diacylglycerol--glycerol-3-phosphate 3-phosphatidyltransferase synthesizes phosphatidylglycerophosphate (PGP). Sixth, phosphatidylglycerophosphatase and protein-tyrosine phosphatase dephosphorylates PGP to form phosphatidylglycerol (PG). Last, cardiolipin synthase catalyzes the synthesis of cardiolipin by transferring a phosphatidyl group from a second CDP-diacylglycerol to PG. It requires a divalent metal cation cofactor.

Proteins
Glycerol-3-phosphate dehydrogenase [NAD(+)], cytoplasmic (GPD1, P21695); 1-Acyl-sn-glycerol-3-phosphate acyltransferase epsilon (AGPAT5, Q9NUQ2); Phosphatidate cytidylyltransferase 2 (CDS2, O95674); CDP-diacylglycerol--glycerol-3-phosphate 3-phosphatidyltransferase, mitochondrial (PGS1, Q32NB8); Phosphatidylglycerophosphatase and protein-tyrosine phosphatase 1 (PTPMT1, Q8WUK0); Cardiolipin synthase (CRLS1, Q9UJA2); Glycerol-3-phosphate acyltransferase

Genes in the diagram
GPAM

Metabolites
CDP-DG(14:0/14:0); CDP-DG(16:0/14:0); CL(16:0/16:1(9Z)/16:0/14:0); Coenzyme A; Cytidine monophosphate; Cytidine triphosphate; Dihydroxyacetone phosphate; Glycerol 3-phosphate; Hydrogen Ion; LysoPA(16:0/0:0); NAD; NADH; Oleoyl-CoA; PA(16:0/14:0); PG(16:0/16:0); PGP(16:0/14:0); Phosphate; Pyrophosphate; Tetradecanoyl-CoA ; Water

Reactions among these elements
1. Dihydroxyacetone phosphate + NADH => Glycerol 3-phosphate + NAD; catalyst: Glycerol-3-phosphate dehydrogenase [NAD(+)], cytoplasmic (GPD1)

References
PMID 16678169, PMID 21173190, PMID 22409430, PMID 18238778, PMID 16460752, PMID 24549054, PMID 7772607, PMID 14702039, PMID 17974005